1217716.3 (emmamglass/ProbioticsAndWomensHealth): Pyruvate metabolism
Organism: Acinetobacter ursingii NIPH 706
15 reactions and 24 genes.
The model file names no subsystems; reactions are grouped by the subsystem or pathway that their identifiers have in BiGG, VMH, KEGG or MetaCyc, so a group may be only a fragment of its pathway.
The model names genes by KEGG entries, such as bme:BMEI0164. These are probably homologs, not this organism's own genes.

1. (R)-S-Lactoylglutathione methylglyoxal-lyase (isomerizing), EC 4.4.1.5
   (R)-S-Lactoylglutathione ⇌ GSH + 2-Oxopropanal  (cytosol)
   Genes: bme:BMEI0164 or aug:URS_1241 or bbd:Belba_3859

2. Glyoxalase Ii, EC 3.1.2.6
   H2O + (R)-S-Lactoylglutathione ⇌ GSH + H+ + D-Lactate  (cytosol)
   Genes: ebv:F0358_15315 or oli:FKG96_18140 or aug:URS_1468 or aug:URS_2514 or ppn:Palpr_0624 or fgg:FSB75_13595

3. D-Lactate Dehydrogenase, EC 1.1.1.28
   NAD + D-Lactate ⇌ NADH + Pyruvate + H+  (cytosol)
   Genes: aug:URS_1217

4. 'malic' enzyme, EC 1.1.1.38, 1.1.1.39
   L-Malate + NAD ⇌ CO2 + Pyruvate + NADH  (cytosol)
   Genes: cyi:CBM981_0512 or aug:URS_0851

5. Malate Dehydrogenase (Oxaloacetate Decarboxylating) (Nadp+), EC 1.1.1.40
   NADP + L-Malate ⇌ NADPH + CO2 + Pyruvate  (cytosol)
   Genes: aug:URS_3030

6. ATP:pyruvate, water phosphotransferase, EC 2.7.9.2
   H2O + ATP + Pyruvate → Phosphoenolpyruvate + Phosphate + AMP + 3 H+  (cytosol)
   Genes: aug:URS_2963

7. Phosphoenolpyruvate Carboxylase, EC 4.1.1.31
   H2O + CO2 + Phosphoenolpyruvate ⇌ Phosphate + Oxaloacetate + H+  (cytosol)
   Genes: aug:URS_1063

8. Pyruvate:Ubiquinone Oxidoreductase, EC 1.2.5.1
   Ferricytochrome b1 + H2O + Pyruvate ⇌ Ferrocytochrome b1 + CO2 + Acetate + 2 H+  (cytosol)
   Genes: aug:URS_1327

9. ATP:acetate adenylyltransferase, EC 6.2.1.1
   ATP + Acetate → Acetyl adenylate + PPi  (cytosol)
   Genes: aug:URS_2951 or aug:URS_0929

10. Acetyl Adenylate:Coa Acetyltransferase, EC 6.2.1.1
   CoA + Acetyl adenylate ⇌ AMP + Acetyl-CoA + H+  (cytosol)
   Genes: aug:URS_2951 or aug:URS_0929

11. Acetyl-CoA hydrolase, EC 3.1.2.1
   H2O + Acetyl-CoA → CoA + Acetate + H+  (cytosol)
   Genes: aex:Astex_0115

12. Malate Synthase, EC 2.3.3.9, 4.1.3.2
   H2O + Acetyl-CoA + Glyoxalate → CoA + H+ + L-Malate  (cytosol)
   Genes: aug:URS_2488

13. L-Lactate Dehydrogenase (Ferricytochrome), EC 1.1.2.3
   L-Lactate + 2 Cytochrome c3+ ⇌ Pyruvate + 2 H+ + 2 Cytochrome c2+  (cytosol)
   Genes: spiu:SPICUR_03650 or aug:URS_1216

14. (R)-Lactate Hydro-Lyase, EC 4.2.1.130
   2-Oxopropanal + H2O → D-Lactate + H+  (cytosol)
   Genes: spau:DRN02_015890

15. D-Lactaldehyde Dehydrogenase, EC 1.1.1.21, 1.1.1.78, 1.1.1.79
   D-Lactaldehyde + NAD ⇌ NADH + H+ + 2-Oxopropanal  (cytosol)
   Genes: aug:URS_2742

Genes: spau:DRN02_015890, cyi:CBM981_0512, aug:URS_0851, bme:BMEI0164, aug:URS_1241, bbd:Belba_3859, aug:URS_2742, aug:URS_3030, ebv:F0358_15315, oli:FKG96_18140, aug:URS_1468, aug:URS_2514, ppn:Palpr_0624, fgg:FSB75_13595, aex:Astex_0115, aug:URS_2963, aug:URS_1327, aug:URS_2951, aug:URS_0929, aug:URS_1217, spiu:SPICUR_03650, aug:URS_1216, aug:URS_2488, aug:URS_1063